# Arginine biosynthesis - Salmonella enterica subsp. enterica serovar Enteritidis P125109
KEGG pathway set00220
Organism: Salmonella enterica subsp. enterica serovar Enteritidis P125109 (Prokaryotes > Bacteria > Enterobacteria > Salmonella)
Projected from a reference pathway through KEGG orthologs, so not all of it need apply to this organism.
Class: Metabolism > Amino acid metabolism

Ornithine biosynthesis, glutamate => ornithine (module M00028, complete in this genome):
1) L-Glutamate => N-Acetyl-L-glutamate. Acetyl-CoA + L-Glutamate <=> CoA + N-Acetyl-L-glutamate (R00259, EC 2.3.1.1). Catalysed by amino-acid N-acetyltransferase: argA (SEN2834).
2) N-Acetyl-L-glutamate => N-Acetyl-L-glutamate 5-phosphate. ATP + N-Acetyl-L-glutamate <=> ADP + N-Acetyl-L-glutamate 5-phosphate (R02649, EC 2.7.2.8). Catalysed by acetylglutamate kinase: argB (SEN3917).
3) N-Acetyl-L-glutamate 5-phosphate => N-Acetyl-L-glutamate 5-semialdehyde. N-Acetyl-L-glutamate 5-semialdehyde + Orthophosphate + NADP+ <=> N-Acetyl-L-glutamate 5-phosphate + NADPH + H+ (R03443, EC 1.2.1.38). Catalysed by N-acetyl-gamma-glutamyl-phosphate reductase: argC (SEN3916).
4) N-Acetyl-L-glutamate 5-semialdehyde => N-Acetylornithine. N-Acetylornithine + 2-Oxoglutarate <=> N-Acetyl-L-glutamate 5-semialdehyde + L-Glutamate (R02283, EC 2.6.1.11). Catalysed by acetylornithine/N-succinyldiaminopimelate aminotransferase: argD (SEN3295).
5) N-Acetylornithine => L-Ornithine. N-Acetylornithine + H2O <=> Acetate + L-Ornithine (R00669, EC 3.5.1.16). Catalysed by acetylornithine deacetylase: argE (SEN3915).

Arginine biosynthesis, ornithine => arginine (module M00844, complete in this genome):
1) Carbamoyl phosphate + L-Ornithine => L-Citrulline. Carbamoyl phosphate + L-Ornithine <=> Orthophosphate + L-Citrulline (R01398, EC 2.1.3.3). Catalysed by ornithine carbamoyltransferase: SEN4216, argI (SEN4221).
2) L-Citrulline + L-Aspartate => N-(L-Arginino)succinate. ATP + L-Citrulline + L-Aspartate <=> AMP + Diphosphate + N-(L-Arginino)succinate (R01954, EC 6.3.4.5). Catalysed by argininosuccinate synthase: argG (SEN3124).
3) N-(L-Arginino)succinate => L-Arginine + Fumarate. N-(L-Arginino)succinate <=> Fumarate + L-Arginine (R01086, EC 4.3.2.1). Catalysed by argininosuccinate lyase: argH (SEN3918).

Ornithine-ammonia cycle (module M00978, partly present):
1) Ammonia => L-Glutamine. ATP + L-Glutamate + Ammonia <=> ADP + Orthophosphate + L-Glutamine (R00253, EC 6.3.1.2). Catalysed by glutamine synthetase: glnA (SEN3795).
2) L-Glutamine => Carbamoyl phosphate. 2 ATP + L-Glutamine + HCO3- + H2O <=> 2 ADP + Orthophosphate + L-Glutamate + Carbamoyl phosphate (R00575, EC 6.3.5.5). Catalysed by carbamoyl-phosphate synthase large subunit: carB (SEN0067); carbamoyl-phosphate synthase small subunit: carA (SEN0066).
3) Carbamoyl phosphate => L-Citrulline. Reaction R01398 (SEN4216, argI), as in step 1 of module M00844.
4) L-Citrulline => N-(L-Arginino)succinate. Reaction R01954 (argG), as in step 2 of module M00844.
5) N-(L-Arginino)succinate => L-Arginine. Reaction R01086 (argH), as in step 3 of module M00844.
6) L-Arginine => CO2 + Ammonia. Reaction R13308. No gene is listed for this step.

Further reactions:
N-Acetyl-L-citrulline => L-Citrulline. N-Acetyl-L-citrulline + H2O <=> Acetate + L-Citrulline (R09107, EC 3.5.1.16). Catalysed by acetylornithine deacetylase: argE.
L-Glutamate <=> Ammonia. L-Glutamate + NAD+ + H2O <=> 2-Oxoglutarate + Ammonia + NADH + H+ (R00243, EC 1.4.1.3). Catalysed by glutamate dehydrogenase (NAD(P)+): SEN1242.
Ammonia <=> Carbamoyl phosphate. ATP + Ammonia + HCO3- <=> ADP + Carbamoyl phosphate + H2O (R00150, EC 2.7.2.2). Catalysed by carbamate kinase: arcC (SEN0513), SEN4217.
L-Glutamate <=> Ammonia. L-Glutamate + NADP+ + H2O <=> 2-Oxoglutarate + Ammonia + NADPH + H+ (R00248, EC 1.4.1.3, 1.4.1.4). Catalysed by glutamate dehydrogenase (NAD(P)+): SEN1242; glutamate dehydrogenase (NADP+): gdhA (SEN1744).
L-Arginine <=> L-Citrulline. L-Arginine + H2O <=> L-Citrulline + Ammonia (R00552, EC 3.5.3.6). Catalysed by arginine deiminase: SEN4218.
L-Glutamine => Ammonia. L-Glutamine + H2O <=> L-Glutamate + Ammonia (R00256, EC 3.5.1.2, 6.3.5.5). Catalysed by glutaminase: yneH (SEN1526); carbamoyl-phosphate synthase large subunit: carB; carbamoyl-phosphate synthase small subunit: carA.
2-Oxoglutarate => L-Glutamate. L-Alanine + 2-Oxoglutarate <=> Pyruvate + L-Glutamate (R00258, EC 2.6.1.2). Catalysed by alanine-synthesizing transaminase: yfbQ (SEN2313).
2-Oxoglutarate => L-Glutamate. L-Aspartate + 2-Oxoglutarate <=> Oxaloacetate + L-Glutamate (R00355, EC 2.6.1.1). Catalysed by aspartate aminotransferase: aspC (SEN0902).

Compounds on the reference map, across all species:
CO2; Ammonia; L-Glutamate; 2-Oxoglutarate; L-Aspartate; L-Arginine; L-Glutamine; L-Ornithine; Urea; Fumarate; Carbamoyl phosphate; L-Citrulline; N-Acetylornithine; N-Acetyl-L-glutamate; Urea-1-carboxylate; N-Acetyl-L-glutamate 5-semialdehyde; N-(L-Arginino)succinate; N-Acetyl-L-glutamate 5-phosphate; N-Acetyl-L-citrulline; LysW-L-glutamate; LysW-L-glutamyl 5-phosphate; LysW-L-glutamate 5-semialdehyde; LysW-L-ornithine

Modules complete in this genome:
Ornithine biosynthesis, glutamate => ornithine (M00028)
Arginine biosynthesis, ornithine => arginine (M00844)

Related pathways:
Citrate cycle (TCA cycle); Pyrimidine metabolism; Alanine, aspartate and glutamate metabolism; Arginine and proline metabolism; D-Amino acid metabolism; Nitrogen metabolism
